One subsystem of AGORA 1.03 Citrobacter youngae ATCC 29220, a genome-scale metabolic model of Citrobacter youngae ATCC 29220: 15 reactions and 16 genes.

- 2-Octaprenyl-3-methyl-6-methoxy-1,4-benzoquinone + Nicotinamide adenine dinucleotide phosphate - reduced + O2 -> Water + Nicotinamide adenine dinucleotide phosphate + 2-Octaprenyl-3-methyl-5-hydroxy-6-methoxy-1,4-benzoquinone in the cytosol. oxidoreductase, encoded by 500640.5.peg.3172 or 500640.5.peg.4309.
- 2-Octaprenyl-6-methoxyphenol + O2 -> 2-Octaprenyl-6-methoxy-1,4-benzoquinone + Water in the cytosol. 2-octaprenyl-6-methoxyphenol hydroxylase, encoded by 500640.5.peg.4310.
- 2-Demethylmenaquinone 8 + S-Adenosyl-L-methionine <-> S-Adenosyl-L-homocysteine + proton + Menaquinone 8 in the cytosol. S-adenosylmethione:2-demthylmenaquinone methyltransferase (menaquinone 8), encoded by 500640.5.peg.4559.
- S-Adenosyl-L-methionine + Demethylphylloquinone <-> S-Adenosyl-L-homocysteine + proton + phylloquinone in the cytosol. 2-heptaprenyl-1,4-naphthoquinone methyltransferase (EC 2.1.1.163), encoded by 500640.5.peg.4559 or 500640.5.peg.4559.
- chorismate -> 4-hydroxybenzoate + pyruvate in the cytosol. Chorismate pyruvate lyase (EC 4.1.3.40), encoded by 500640.5.peg.4408.
- 4-hydroxybenzoate + all-trans-Octaprenyl diphosphate -> 3-Octaprenyl-4-hydroxybenzoate + Diphosphate in the cytosol. Hydroxybenzoate octaprenyltransferase (EC 2.5.1.39), encoded by 500640.5.peg.4409.
- 3-Octaprenyl-4-hydroxybenzoate + proton -> 2-Octaprenylphenol + carbon dioxide in the cytosol. Octaprenyl-hydroxybenzoate decarboxylase (EC 4.1.1.98), encoded by 500640.5.peg.2455 or 500640.5.peg.4137 or 500640.5.peg.4567.
- 2-Octaprenylphenol + proton + Nicotinamide adenine dinucleotide phosphate - reduced + O2 -> 2-Octaprenyl-6-hydroxyphenol + Water + Nicotinamide adenine dinucleotide phosphate in the cytosol. R04987, encoded by 500640.5.peg.4561.
- chorismate <-> Isochorismate in the cytosol. isochorismate synthase (EC 5.4.4.2), encoded by 500640.5.peg.2413.
- 2-Oxoglutarate + proton + Isochorismate -> 2-Succinyl-5-enolpyruvyl-6-hydroxy-3-cyclohexene-1-carboxylate + carbon dioxide in the cytosol. 2-succinyl-5-enolpyruvyl-6-hydroxy-3-cyclohexene-1-carboxylic-acid synthase, encoded by 500640.5.peg.2412.
- 2-Succinyl-6-hydroxy-2,4-cyclohexadiene-1-carboxylate -> Water + o-Succinylbenzoate in the cytosol. O-succinylbenzoate-CoA synthase (EC 4.2.1.113), encoded by 500640.5.peg.2409.
- ATP + Coenzyme A + o-Succinylbenzoate -> AMP + Diphosphate + O-Succinylbenzoyl-CoA in the cytosol. o-succinylbenzoate-CoA ligase (EC 6.2.1.26), encoded by 500640.5.peg.2408.
- O-Succinylbenzoyl-CoA -> Coenzyme A + 1,4-Dihydroxy-2-naphthoate in the cytosol. naphthoate synthase (EC 4.1.3.36), encoded by 500640.5.peg.2410.
- 1,4-Dihydroxy-2-naphthoate + Phytyl diphosphate <-> carbon dioxide + Demethylphylloquinone + proton + Diphosphate in the cytosol. 1,4-dihydroxy-2-naphthoate octaprenyltransferase (EC 2.5.1.74), encoded by 500640.5.peg.4618.
- 1,4-Dihydroxy-2-naphthoate + proton + all-trans-Octaprenyl diphosphate -> 2-Demethylmenaquinol 8 + carbon dioxide + Diphosphate in the cytosol. 1,4-dihydroxy-2-naphthoate octaprenyltransferase (EC 2.5.1.74), encoded by 500640.5.peg.4618.

Subsystem: Ubiquinone and other terpenoid-quinone biosynthesis